SRR9220721.asm1 (Gibbons-Lab/2021_microbiome_course_data): Transport, ABC system
Organism: an organism or community that the file does not name
23 reactions and 27 genes.
The model file names no subsystems; reactions are grouped by the subsystem or pathway that their identifiers have in BiGG, VMH, KEGG or MetaCyc, so a group may be only a fragment of its pathway.

reaction | equation | compartment | EC | gene rule | PMID
4ABUTabcpp: GABA transport via ABC system  periplasm | 4-Aminobutanoate [periplasm] + ATP [cytosol] + H2O [cytosol] => 4-Aminobutanoate [cytosol] + ADP [cytosol] + H+ [cytosol] + Phosphate [cytosol] | several | - | k141_28_131 and k141_30_2 and k141_40_43 | -
ALAGLUabcpp: L Alaninylglutamate  LalaLglu  transport via ABC system  periplasm | L-alanine-L-glutamate [periplasm] + ATP [cytosol] + H2O [cytosol] => L-alanine-L-glutamate [cytosol] + ADP [cytosol] + H+ [cytosol] + Phosphate [cytosol] | several | - | k141_34_24 and k141_34_25 and k141_34_26 and k141_34_27 and k141_34_28 | -
ALAHISabcpp: L Alaninylhistidine  Ala His  transport via ABC system  periplasm | L alaninylhistidine [periplasm] + ATP [cytosol] + H2O [cytosol] => ADP [cytosol] + L alaninylhistidine [cytosol] + H+ [cytosol] + Phosphate [cytosol] | several | - | k141_34_24 and k141_34_25 and k141_34_26 and k141_34_27 and k141_34_28 | -
ALALEUabcpp: L Alaninylleucine  Ala Leu  transport via ABC system  periplasm | L alaninylleucine [periplasm] + ATP [cytosol] + H2O [cytosol] => ADP [cytosol] + L alaninylleucine [cytosol] + H+ [cytosol] + Phosphate [cytosol] | several | - | k141_34_24 and k141_34_25 and k141_34_26 and k141_34_27 and k141_34_28 | -
ALATHRabcpp: L Alaninylthreonine  Ala thr  transport via ABC system  periplasm | L alaninylthreonine [periplasm] + ATP [cytosol] + H2O [cytosol] => ADP [cytosol] + L alaninylthreonine [cytosol] + H+ [cytosol] + Phosphate [cytosol] | several | - | k141_34_24 and k141_34_25 and k141_34_26 and k141_34_27 and k141_34_28 | -
ALATRPabcpp: L Alaninyltryptophan  Ala Trp  transport via ABC system  periplasm | L alaninyltryptophan [periplasm] + ATP [cytosol] + H2O [cytosol] => ADP [cytosol] + L alaninyltryptophan [cytosol] + H+ [cytosol] + Phosphate [cytosol] | several | - | k141_34_24 and k141_34_25 and k141_34_26 and k141_34_27 and k141_34_28 | -
CARNabcpp: Carnosine transport via ABC system  periplasm | ATP [cytosol] + L-Carnosine [periplasm] + H2O [cytosol] => ADP [cytosol] + L-Carnosine [cytosol] + H+ [cytosol] + Phosphate [cytosol] | several | - | k141_34_24 and k141_34_25 and k141_34_26 and k141_34_27 and k141_34_28 | -
DORNabcpp: D Ornithine transport via ABC system  periplasm | ATP [cytosol] + H2O [cytosol] + D-Ornithine [periplasm] => ADP [cytosol] + H+ [cytosol] + D-Ornithine [cytosol] + Phosphate [cytosol] | several | - | k141_160_167 and k141_160_168 and k141_160_169 and k141_40_35 | -
DVALabcpp: D valine transport via ABC system  periplasm | ATP [cytosol] + H2O [cytosol] + D Valine [periplasm] => ADP [cytosol] + H+ [cytosol] + Phosphate [cytosol] + D Valine [cytosol] | several | - | k141_43_100 and k141_43_94 and k141_43_97 and k141_43_98 and k141_43_99 | -
GLYGLNabcpp: L Glycinylglutamine  Gly Gln  transport via ABC system  periplasm | ATP [cytosol] + L glycinylglutamine [periplasm] + H2O [cytosol] => ADP [cytosol] + L glycinylglutamine [cytosol] + H+ [cytosol] + Phosphate [cytosol] | several | - | k141_34_24 and k141_34_25 and k141_34_26 and k141_34_27 and k141_34_28 | -
GLYGLUabcpp: L Glycinylglutamate  Gly Glu  transport via ABC system  periplasm | ATP [cytosol] + L glycinylglutamate [periplasm] + H2O [cytosol] => ADP [cytosol] + L glycinylglutamate [cytosol] + H+ [cytosol] + Phosphate [cytosol] | several | - | k141_34_24 and k141_34_25 and k141_34_26 and k141_34_27 and k141_34_28 | -
GLYGLYabcpp: L Glycinilglycine  Gly Gly  transport via ABC system  periplasm | ATP [cytosol] + Glycylglycine [periplasm] + H2O [cytosol] => ADP [cytosol] + Glycylglycine [cytosol] + H+ [cytosol] + Phosphate [cytosol] | several | - | k141_34_24 and k141_34_25 and k141_34_26 and k141_34_27 and k141_34_28 | -
GLYMETabcpp: L Glycinylmethionine  Gly Met  transport via ABC system  periplasm | ATP [cytosol] + L Glycinylmethionine [periplasm] + H2O [cytosol] => ADP [cytosol] + L Glycinylmethionine [cytosol] + H+ [cytosol] + Phosphate [cytosol] | several | - | k141_34_24 and k141_34_25 and k141_34_26 and k141_34_27 and k141_34_28 | -
GLYPHEabcpp: L Glycinilphenylalanin  Gly Phe  transport via ABC system  periplasm | ATP [cytosol] + Glycylphenylalanine [periplasm] + H2O [cytosol] => ADP [cytosol] + Glycylphenylalanine [cytosol] + H+ [cytosol] + Phosphate [cytosol] | several | - | k141_34_24 and k141_34_25 and k141_34_26 and k141_34_27 and k141_34_28 | -
GLYSERabcpp: L Glycinylserine  Gly Ser  transport via ABC system  periplasm | ATP [cytosol] + L glycinylserine [periplasm] + H2O [cytosol] => ADP [cytosol] + L glycinylserine [cytosol] + H+ [cytosol] + Phosphate [cytosol] | several | - | k141_34_24 and k141_34_25 and k141_34_26 and k141_34_27 and k141_34_28 | -
HISGLYabcpp: L Histidinylglycine  His Gly  transport via ABC system  periplasm | ATP [cytosol] + H2O [cytosol] + L histidinylglycine [periplasm] => ADP [cytosol] + H+ [cytosol] + L histidinylglycine [cytosol] + Phosphate [cytosol] | several | - | k141_34_24 and k141_34_25 and k141_34_26 and k141_34_27 and k141_34_28 | -
HISHISabcpp: L Histidinylhistidine  His His  transport via ABC system  periplasm | ATP [cytosol] + H2O [cytosol] + L histidinylhistidine [periplasm] => ADP [cytosol] + H+ [cytosol] + L histidinylhistidine [cytosol] + Phosphate [cytosol] | several | - | k141_34_24 and k141_34_25 and k141_34_26 and k141_34_27 and k141_34_28 | -
LEULEUabcpp: L leucylleucine  leuleu  transport via ABC system  periplasm | ATP [cytosol] + H2O [cytosol] + Leucylleucine [periplasm] => ADP [cytosol] + H+ [cytosol] + Leucylleucine [cytosol] + Phosphate [cytosol] | several | - | k141_34_24 and k141_34_25 and k141_34_26 and k141_34_27 and k141_34_28 | -
PACALtabcpp: Phenylacetaldehyde transport via ABC system  periplasm | ATP [cytosol] + H2O [cytosol] + Phenylacetaldehyde [periplasm] => ADP [cytosol] + H+ [cytosol] + Phenylacetaldehyde [cytosol] + Phosphate [cytosol] | several | - | k141_140_20 | -
PEAtabcpp: Phenyl ethylamine transport via ABC system  periplasm | ATP [cytosol] + H2O [cytosol] + Phenethylamine [periplasm] => ADP [cytosol] + H+ [cytosol] + Phenethylamine [cytosol] + Phosphate [cytosol] | several | - | k141_140_20 | -
SHEME2abcpp: Siroheme transport via ABC system  periplasm to cytosol | ATP [cytosol] + H2O [cytosol] + Siroheme [periplasm] => ADP [cytosol] + H+ [cytosol] + Phosphate [cytosol] + Siroheme [cytosol] | several | - | k141_43_13 and k141_43_14 and k141_43_18 | -
UREAabcpp: Urea transport via ABC system (periplasm) | ATP [cytosol] + H2O [cytosol] + Urea [periplasm] => ADP [cytosol] + H+ [cytosol] + Phosphate [cytosol] + Urea [cytosol] | several | - | k141_43_100 and k141_43_97 and k141_43_99 | -
pentso3abcpp: Pentanesulfonate transport via ABC system  periplasm | ATP [cytosol] + H2O [cytosol] + Pentanesulfonate [periplasm] => ADP [cytosol] + H+ [cytosol] + Pentanesulfonate [cytosol] + Phosphate [cytosol] | several | - | (k141_120_80 and k141_120_81 and k141_120_82) or (k141_190_124 and k141_190_126 and k141_190_127) | -